NAD phosphorylation and transhydrogenation in an organism or community that the file does not name
Subsystem of E_rectale_ATCC33656 (cumbof/muODE), a genome-scale metabolic model of an organism or community that the file does not name. It holds 6 reactions and 1 gene.

- ATP + NAD → H+ + ADP + NADP in the cytosol. ATP:NAD+ 2'-phosphotransferase (EC 2.7.1.23), encoded by NC_012781_1_1957.
- NAD + GTP → H+ + NADP + GDP in the cytosol. NAD kinase (GTP) (EC 2.7.1.23), encoded by NC_012781_1_1957.
- NAD + dATP → H+ + NADP + dADP in the cytosol. NAD kinase (dATP) (EC 2.7.1.23), encoded by NC_012781_1_1957.
- NAD + dGTP → H+ + NADP + dGDP in the cytosol. NAD kinase (dGTP) (EC 2.7.1.23), encoded by NC_012781_1_1957.
- NAD + dCTP → H+ + NADP + dCDP in the cytosol. NAD kinase (dCTP) (EC 2.7.1.23), encoded by NC_012781_1_1957.
- NAD + TTP → H+ + NADP + dTDP in the cytosol. NAD kinase (dTTP) (EC 2.7.1.23), encoded by NC_012781_1_1957.